Cardiolipin Biosynthesis CL(11:0/i-16:0/i-20:0/25:0) (SMP0188374)

Organism: Homo sapiens
Category: Metabolite Pathway / Metabolic

Description
Cardiolipin (CL) is an important component of the inner mitochondrial membrane where it constitutes about 20% of the total lipid composition. It is essential for the optimal function of numerous enzymes that are involved in mitochondrial energy metabolism (Wikipedia). Cardiolipin biosynthesis occurs mainly in the mitochondria, but there also exists an alternative synthesis route for CDP-diacylglycerol that takes place in the endoplasmic reticulum. This second route may supplement this pathway. All membrane-localized enzymes are coloured dark green in the image. First, dihydroxyacetone phosphate (or glycerone phosphate) from glycolysis is used by the cytosolic enzyme glycerol-3-phosphate dehydrogenase [NAD(+)] to synthesize sn-glycerol 3-phosphate. Second, the mitochondrial outer membrane enzyme glycerol-3-phosphate acyltransferase esterifies an acyl-group to the sn-1 position of sn-glycerol 3-phosphate to form 1-acyl-sn-glycerol 3-phosphate (lysophosphatidic acid or LPA). Third, the enzyme 1-acyl-sn-glycerol-3-phosphate acyltransferase converts LPA into phosphatidic acid (PA or 1,2-diacyl-sn-glycerol 3-phosphate) by esterifying an acyl-group to the sn-2 position of the glycerol backbone. PA is then transferred to the inner mitochondrial membrane to continue cardiolipin synthesis. Fourth, magnesium-dependent phosphatidate cytidylyltransferase catalyzes the conversion of PA into CDP-diacylglycerol. Fifth, CDP-diacylglycerol--glycerol-3-phosphate 3-phosphatidyltransferase synthesizes phosphatidylglycerophosphate (PGP). Sixth, phosphatidylglycerophosphatase and protein-tyrosine phosphatase dephosphorylates PGP to form phosphatidylglycerol (PG). Last, cardiolipin synthase catalyzes the synthesis of cardiolipin by transferring a phosphatidyl group from a second CDP-diacylglycerol to PG. It requires a divalent metal cation cofactor.

References
PMID 16678169, PMID 21173190, PMID 22409430, PMID 18238778, PMID 24549054, PMID 7772607, PMID 14702039, PMID 17974005